One subsystem of The Consensus Genome-Scale Metabolic Model of Yeast (hongzhonglu/digital_cell_course), a genome-scale metabolic model of an organism or community that the file does not name: 36 reactions and 15 genes.

1. acetyl-CoA C-acetyltransferase, EC 2.3.1.9
   2 acetyl-CoA <-> acetoacetyl-CoA + CoA  (cytoplasm)
   Genes: COBRAProtein843 [ERG10]
   MetaNetX MNXR95194

2. hydroxymethylglutaryl CoA synthase, EC 2.3.3.10
   acetoacetyl-CoA + acetyl-CoA + H2O -> 3-hydroxy-3-methylglutaryl-CoA + CoA + H+  (cytoplasm)
   Genes: COBRAProtein666 [ERG13]
   KEGG R01978; MetaNetX MNXR107257

3. hydroxymethylglutaryl CoA reductase, EC 1.1.1.34
   3-hydroxy-3-methylglutaryl-CoA + 2 H+ + 2 NADPH -> (R)-mevalonate + CoA + 2 NADP(+)  (cytoplasm)
   Genes: COBRAProtein648 [HMG2] or COBRAProtein658 [HMG1]
   KEGG R02082; MetaNetX MNXR107304

4. mevalonate kinase (atp), EC 2.7.1.36
   (R)-mevalonate + ATP -> (R)-5-phosphomevalonic acid + ADP + H+  (cytoplasm)
   Genes: COBRAProtein693 [ERG12]
   KEGG R02245; MetaNetX MNXR101495

5. phosphomevalonate kinase, EC 2.7.4.2
   (R)-5-phosphomevalonic acid + ATP -> (R)-5-diphosphomevalonic acid + ADP  (cytoplasm)
   Genes: COBRAProtein695 [ERG8]
   KEGG R03245; MetaNetX MNXR103043

6. mevalonate pyrophoshate decarboxylase, EC 4.1.1.33
   (R)-5-diphosphomevalonic acid + ATP -> ADP + CO2 + isopentenyl diphosphate + phosphate  (cytoplasm)
   Genes: COBRAProtein756 [MVD1]
   KEGG R01121; MetaNetX MNXR97776

7. dimethylallyltranstransferase, EC 2.5.1.1, 2.5.1.10
   isopentenyl diphosphate + prenyl diphosphate(3-) -> diphosphate + geranyl diphosphate  (cytoplasm)
   Genes: COBRAProtein481 [ERG20]
   KEGG R01658; MetaNetX MNXR97512

8. geranyltranstransferase, EC 2.5.1.1, 2.5.1.10
   geranyl diphosphate + isopentenyl diphosphate -> farnesyl diphosphate + diphosphate  (cytoplasm)
   Genes: COBRAProtein481 [ERG20]
   KEGG R02003; MetaNetX MNXR99634

9. farnesyltranstransferase, EC 2.5.1.-, 2.5.1.1, 2.5.1.10, 2.5.1.29
   farnesyl diphosphate + isopentenyl diphosphate -> geranylgeranyl diphosphate + diphosphate  (cytoplasm)
   Genes: COBRAProtein850 [BTS1]
   Evidence: PMID 7665600
   KEGG R02061; MetaNetX MNXR99650

10. isopentenyl-diphosphate D-isomerase, EC 5.3.3.2
   isopentenyl diphosphate <-> prenyl diphosphate(3-)  (cytoplasm)
   Genes: COBRAProtein859 [IDI1]
   KEGG R01123; MetaNetX MNXR100796

11. mevalonate kinase (ctp), EC 2.7.1.36
   (R)-mevalonate + CTP -> (R)-5-phosphomevalonic acid + CDP + H+  (cytoplasm)
   Genes: COBRAProtein693 [ERG12]
   MetaNetX MNXR101496

12. mevalonate kinase (gtp), EC 2.7.1.36
   (R)-mevalonate + GTP -> (R)-5-phosphomevalonic acid + GDP + H+  (cytoplasm)
   Genes: COBRAProtein693 [ERG12]
   MetaNetX MNXR101497

13. mevalonate kinase (UTP), EC 2.7.1.36
   (R)-mevalonate + UTP -> (R)-5-phosphomevalonic acid + H+ + UDP  (cytoplasm)
   Genes: COBRAProtein693 [ERG12]
   MetaNetX MNXR101498

14. acetyl-CoA C-acetyltransferase, EC 2.3.1.9
   2 acetyl-CoA <-> acetoacetyl-CoA + CoA  (mitochondrion)
   Genes: COBRAProtein843 [ERG10]
   MetaNetX MNXR95194

15. hydroxymethylglutaryl CoA synthase, EC 2.3.3.10
   acetoacetyl-CoA + acetyl-CoA + H2O -> 3-hydroxy-3-methylglutaryl-CoA + CoA + H+  (mitochondrion)
   Genes: COBRAProtein666 [ERG13]
   KEGG R01978; MetaNetX MNXR107257

16. CAAX farnesyltransferase, EC 2.5.1.58
   4-hydroxybenzoate + nonaprenyl diphosphate <-> diphosphate + 2 H+ + nonaprenyl 4-hydroxybenzoate  (cytoplasm)
   Genes: COBRAProtein136 [RAM1] and COBRAProtein523 [RAM2]
   Evidence: PMID 1763050
   KEGG R07273; MetaNetX MNXR110956

17. cis-prenyltransferase step 01, EC 2.5.1.87
   farnesyl diphosphate + isopentenyl diphosphate -> diphosphate + geranylgeranyl diphosphate  (lipid particle)
   Genes: COBRAProtein32 [RER2] or COBRAProtein680 [SRT1]
   Evidence: PMID 12702274
   KEGG R02061; MetaNetX MNXR99650

18. cis-prenyltransferase step 02, EC 2.5.1.87
   geranylgeranyl diphosphate + isopentenyl diphosphate -> diphosphate + pentaprenyl diphosphate  (lipid particle)
   Genes: COBRAProtein32 [RER2] or COBRAProtein680 [SRT1]
   Evidence: PMID 12702274
   KEGG R07475; MetaNetX MNXR100137

19. cis-prenyltransferase step 03, EC 2.5.1.87
   isopentenyl diphosphate + pentaprenyl diphosphate -> diphosphate + hexaprenyl diphosphate  (lipid particle)
   Genes: COBRAProtein32 [RER2] or COBRAProtein680 [SRT1]
   Evidence: PMID 12702274
   KEGG R05613; MetaNetX MNXR103150

20. cis-prenyltransferase step 04, EC 2.5.1.87
   hexaprenyl diphosphate + isopentenyl diphosphate -> diphosphate + heptaprenyl diphosphate  (lipid particle)
   Genes: COBRAProtein32 [RER2] or COBRAProtein680 [SRT1]
   Evidence: PMID 12702274
   KEGG R05612; MetaNetX MNXR100621

21. cis-prenyltransferase step 05, EC 2.5.1.87
   heptaprenyl diphosphate + isopentenyl diphosphate -> diphosphate + octaprenyl diphosphate  (lipid particle)
   Genes: COBRAProtein32 [RER2] or COBRAProtein680 [SRT1]
   Evidence: PMID 12702274
   KEGG R05611; MetaNetX MNXR109713

22. cis-prenyltransferase step 06, EC 2.5.1.87
   isopentenyl diphosphate + octaprenyl diphosphate -> diphosphate + nonaprenyl diphosphate  (lipid particle)
   Genes: COBRAProtein32 [RER2] or COBRAProtein680 [SRT1]
   Evidence: PMID 12702274
   KEGG R07267; MetaNetX MNXR110950

23. cis-prenyltransferase step 07, EC 2.5.1.87
   isopentenyl diphosphate + nonaprenyl diphosphate -> decaprenyl diphosphate + diphosphate  (lipid particle)
   Genes: COBRAProtein32 [RER2] or COBRAProtein680 [SRT1]
   Evidence: PMID 12702274
   KEGG R08747; MetaNetX MNXR112246

24. cis-prenyltransferase step 08, EC 2.5.1.87
   decaprenyl diphosphate + isopentenyl diphosphate -> diphosphate + undecaprenyl diphosphate  (lipid particle)
   Genes: COBRAProtein32 [RER2] or COBRAProtein680 [SRT1]
   Evidence: PMID 12702274
   MetaNetX MNXR105052

25. cis-prenyltransferase step 09, EC 2.5.1.87
   isopentenyl diphosphate + undecaprenyl diphosphate -> diphosphate + dodecaprenyl diphosphate  (lipid particle)
   Genes: COBRAProtein32 [RER2] or COBRAProtein680 [SRT1]
   Evidence: PMID 12702274

26. cis-prenyltransferase step 10, EC 2.5.1.87
   dodecaprenyl diphosphate + isopentenyl diphosphate -> diphosphate + tridecaprenyl diphosphate  (lipid particle)
   Genes: COBRAProtein32 [RER2] or COBRAProtein680 [SRT1]
   Evidence: PMID 12702274

27. cis-prenyltransferase step 11, EC 2.5.1.87
   isopentenyl diphosphate + tridecaprenyl diphosphate -> diphosphate + tetradecaprenyl diphosphate  (lipid particle)
   Genes: COBRAProtein32 [RER2] or COBRAProtein680 [SRT1]
   Evidence: PMID 12702274

28. cis-prenyltransferase step 12, EC 2.5.1.87
   isopentenyl diphosphate + tetradecaprenyl diphosphate -> diphosphate + pentadecaprenyl diphosphate  (lipid particle)
   Genes: COBRAProtein32 [RER2] or COBRAProtein680 [SRT1]
   Evidence: PMID 12702274

29. cis-prenyltransferase step 13, EC 2.5.1.87
   isopentenyl diphosphate + pentadecaprenyl diphosphate -> diphosphate + hexadecaprenyl diphosphate  (lipid particle)
   Genes: COBRAProtein32 [RER2] or COBRAProtein680 [SRT1]
   Evidence: PMID 12702274

30. cis-prenyltransferase step 14, EC 2.5.1.87
   hexadecaprenyl diphosphate + isopentenyl diphosphate <-> diphosphate + heptadecaprenyl diphosphate  (lipid particle)
   Genes: COBRAProtein32 [RER2] or COBRAProtein680 [SRT1]
   Evidence: PMID 12702274

31. cis-prenyltransferase step 15, EC 2.5.1.87
   heptadecaprenyl diphosphate + isopentenyl diphosphate <-> diphosphate + octadecaprenyl diphosphate  (lipid particle)
   Genes: COBRAProtein32 [RER2] or COBRAProtein680 [SRT1]
   Evidence: PMID 12702274

32. cis-prenyltransferase step 16, EC 2.5.1.87
   isopentenyl diphosphate + octadecaprenyl diphosphate -> diphosphate + nonadecaprenyl diphosphate  (lipid particle)
   Genes: COBRAProtein32 [RER2] or COBRAProtein680 [SRT1]
   Evidence: PMID 12702274

33. cis-prenyltransferase step 17, EC 2.5.1.87
   isopentenyl diphosphate + nonadecaprenyl diphosphate -> diphosphate + icosaprenyl diphosphate  (lipid particle)
   Genes: COBRAProtein32 [RER2] or COBRAProtein680 [SRT1]
   Evidence: PMID 12702274

34. cis-prenyltransferase step 18, EC 2.5.1.87
   icosaprenyl diphosphate + isopentenyl diphosphate -> diphosphate + henicosaprenyl diphosphate  (lipid particle)
   Genes: COBRAProtein32 [RER2] or COBRAProtein680 [SRT1]
   Evidence: PMID 12702274

35. cis-prenyltransferase step 19, EC 2.5.1.87
   henicosaprenyl diphosphate + isopentenyl diphosphate -> diphosphate + docosaprenyl diphosphate  (lipid particle)
   Genes: COBRAProtein32 [RER2] or COBRAProtein680 [SRT1]
   Evidence: PMID 12702274

36. trans-pentaprenyltranstransferase, EC 2.5.1.-
   isopentenyl diphosphate + pentaprenyl diphosphate -> diphosphate + hexaprenyl diphosphate  (mitochondrion)
   Genes: COBRAProtein33 [COQ1]
   Evidence: PMID 2198286
   KEGG R05613; MetaNetX MNXR103150

Genes: COBRAProtein843, COBRAProtein136, COBRAProtein523, COBRAProtein32, COBRAProtein680, COBRAProtein481, COBRAProtein850, COBRAProtein648, COBRAProtein658, COBRAProtein666, COBRAProtein859, COBRAProtein693, COBRAProtein756, COBRAProtein695, COBRAProtein33

Subsystem: Terpenoid backbone biosynthesis